Lipopolysaccharide biosynthesis in Robertmurraya massiliosenegalensis JC6
Subsystem of 1034347.3 (emmamglass/ProbioticsAndWomensHealth), a genome-scale metabolic model of Robertmurraya massiliosenegalensis JC6. It holds 13 reactions and 10 genes.
The model file names no subsystems; reactions are grouped by the subsystem or pathway that their identifiers have in BiGG, VMH, KEGG or MetaCyc, so a group may be only a fragment of its pathway.
The model names genes by KEGG entries, such as dhd:Dhaf_4502. These are probably homologs, not this organism's own genes.

1. (3R)-3-Hydroxymyristoyl-[Acyl-Carrier Protein]:Udp-3-O-[(3R)-3-Hydroxymyristoyl]-Alpha-D-Glucosamine N-Acetyltransferase (rxn06723_c), EC 2.3.1.191
   UDP-2,3-bis(3-hydroxytetradecanoyl)glucosamine + ACP <=> UDP-3-O-(beta-hydroxymyristoyl)-D-glucosamine + HMA  (cytosol)
   Genes: dhd:Dhaf_4502

2. sedoheptulose 7-phosphate isomerase (rxn13947_c), EC 5.3.1.28
   Sedoheptulose7-phosphate <=> D-Glycero-D-manno-heptose7-phosphate  (cytosol)
   Genes: mbat:BN1208_1046

3. D-glycero-D-manno-heptose 7-phosphate kinase (rxn13941_c), EC 2.7.1.167
   ATP + D-Glycero-D-manno-heptose7-phosphate <=> ADP + H+ + D-Glycero-D-manno-heptose1-7-bisphosphate  (cytosol)
   Genes: pfac:PFJ30894_00059

4. D-Glycero-Beta-D-Manno-Heptose 1,7-Bisphosphate 7-Phosphohydrolase (rxn03919_c), EC 3.1.3.82
   D-Glycero-D-manno-heptose1-7-bisphosphate + H2O <=> D-Glycero-D-manno-heptose1-phosphate + Phosphate  (cytosol)
   Genes: mana:MAMMFC1_02294

5. D-glycero-D-manno-hepose 1-phosphate adenyltransferase (rxn13940_c), EC 2.7.7.70
   ATP + D-Glycero-D-manno-heptose1-phosphate => ADP-D-glycero-D-manno-heptose + PPi  (cytosol)
   Genes: pfac:PFJ30894_00059

6. D-glycero-alpha-D-manno-heptose 7-phosphate aldose-ketose-isomerase (rxn16611_c), EC 5.3.1.28
   Sedoheptulose7-phosphate <=> (5R)-5-[(1R)-1-hydroxy-2-(phosphonatooxy)ethyl]-alpha-D-lyxopyranose  (cytosol)
   Genes: mbat:BN1208_1046

7. D-Glycero-Alpha-D-Manno-Heptose 1,7-Bisphosphate 7-Phosphohydrolase (rxn16613_c), EC 3.1.3.83
   (5R)-5-[(1R)-1-hydroxy-2-(phosphonatooxy)ethyl]-1-O-phosphonato-alpha-D-lyxopyranose + H2O <=> 1-O-phosphonato-D-glycero-alpha-D-manno-heptopyranose + Phosphate  (cytosol)
   Genes: mana:MAMMFC1_02294

8. 2-Dehydro-3-deoxy-D-octonate-8-phosphate (rxn32365_c), EC 2.5.1.55, 4.1.2.16
   H2O + Phosphoenolpyruvate + D-Arabinose5-phosphate => 3-Deoxy-D-manno-octulosonate8-phosphate + Phosphate  (cytosol)
   Genes: lot:AXF11_01970

9. 3-Deoxy-Manno-Octulosonate-8-Phosphatase (rxn32076_c), EC 3.1.3.45
   H2O + 3-Deoxy-D-manno-octulosonate8-phosphate => Phosphate + KDO  (cytosol)
   Genes: mfun:GXM21_10505 or mhg:MHY_00450

10. CTP:3-deoxy-D-manno-octulosonate cytidylyltransferase (rxn02405_c), EC 2.7.7.38
   KDO + CTP => CMP-KDO + PPi + H+  (cytosol)
   Genes: lyj:FKV23_08795

11. Cmp-3-Deoxy-D-Manno-Oct-2-Ulosonate:(Kdo)-Lipid Iva 3-Deoxy-D-Manno-Oct-2-Ulosonate Transferase (rxn03439_c), EC 2.4.99.13
   KDO-lipid IV(A) + CMP-KDO <=> kdo2-lipid iva + CMP + H+  (cytosol)
   Genes: hor:Hore_18890

12. Cmp-3-Deoxy-D-Manno-Oct-2-Ulosonate:Lipid Iva 3-Deoxy-D-Manno-Oct-2-Ulosonate Transferase (rxn03182_c), EC 2.4.99.12
   Lipid IV(A) + CMP-KDO <=> KDO-lipid IV(A) + CMP + H+  (cytosol)
   Genes: hor:Hore_18890

13. Udp-2,3-Bis(3-Hydroxytetradecanoyl)Glucosamine:2,3-Bis-(3-Hydroxytetradecanoyl)-Alpha-D-Glucosaminyl-1-Phosphate 2,3-Bis(3-Hydroxytetradecanoyl)-Glucosaminyltransferase (rxn03159_c), EC 2.4.1.182
   Lipid X + UDP-2,3-bis(3-hydroxytetradecanoyl)glucosamine <=> Lipid A disaccharide + UDP  (cytosol)
   Genes: bacc:BRDCF_p905

Genes: dhd:Dhaf_4502, lyj:FKV23_08795, mbat:BN1208_1046, mana:MAMMFC1_02294, lot:AXF11_01970, pfac:PFJ30894_00059, mfun:GXM21_10505, mhg:MHY_00450, hor:Hore_18890, bacc:BRDCF_p905